AGORA2 Campylobacter coli LMG 23336, a genome-scale metabolic model of Campylobacter coli LMG 23336: subsystems with one or two reactions

- 2-Dehydro-3-deoxy-L-pentonate -> 2,5-Dioxopentanoate + H2O in the cytosol. 2-Dehydro-3-deoxy-L-arabinonate hydro-lyase (EC 4.2.1.43), encoded by WP_050560535.1 or CCO76_RS00775.
- L-gulono-1,4-lactone + H2O <-> L-gulonate + H+ in the cytosol. L-Gulono-1,4-lactone lactonohydrolase, encoded by pth [WP_002778160.1].
Subsystem: Ascorbate and aldarate metabolism

- 2-Hydroxymuconate <-> 4-Oxalocrotonate in the cytosol. 4-oxalocrotonate tautomerase (EC 5.3.2.6), encoded by CCO76_RS01905.
- 2-Carboxy-2,5-dihydro-5-oxofuran-2-acetate + H+ -> 5-Oxo-4,5-dihydrofuran-2-acetate + CO2 in the cytosol. 4-carboxymuconolactone decarboxylase (EC 4.1.1.44), encoded by trpC [WP_002780808.1].
Subsystem: Benzoate degradation

- 2-Oxoglutarate + H+ + NADH <-> 2-hydroxyglutarate + NAD+ in the cytosol. 2-hydroxyglutarate dehydrogenase (EC 1.1.99.2), encoded by serA [WP_002781748.1].
Subsystem: Butanoate metabolism

- 4-hydroxybenzoate + H+ <-> CO2 + Phenol in the cytosol. 4 hydroxybenzoate carboxy lyase phenol forming, encoded by FOC43_RS03415 [WP_002776781.1] or CCO76_RS02080 or WP_002790132.1.
- Benzamide + H2O -> benzoate + Ammonium in the cytosol. Acylamide aminohydrolase (EC 3.5.1.4), encoded by CCO76_RS03410.
Subsystem: Aminobenzoate degradation

- Apigenin 7-O-beta-D-glucoside + UDP-apiose <-> Apigenin 7-O-[beta-D-apiosyl-(1->2)-beta-D-glucoside] + H+ + UDP in the cytosol. UDP-apiose:apigenin 7-O-beta-D-glucoside 2-O-beta-D-apiofuranosyltransferase, encoded by CCO76_RS03200.
Subsystem: Plant polysaccharide degradation

- Acetyl-CoA + cortisol <-> CoA + Hydrocortisone acetate in the cytosol. Acetyl-CoA:cortisol O-acetyltransferase, encoded by cysE [WP_002780061.1].
Subsystem: Steroid metabolism

- acyl carrier protein + Acetyl-CoA <-> Acetyl-ACP + CoA in the cytosol. Acetyl Coenzyme A Acp Transacylase (EC 2.3.1.38), encoded by (CCO76_RS07120 or CCO76_RS08045) and CCO76_RS06020.
- O2 + Palmitoyl-CoA (n-C16:0CoA) + All-trans-Retinol -> Retinyl Palmitate + CoA + H2O in the cytosol. Palmitoyl-CoA:retinol O-acyltransferase, encoded by WP_002789906.1 or CCO76_RS05085.
Subsystem: Fatty acid oxidation

- Adenine + 5-Phospho-alpha-D-ribose 1-diphosphate -> AMP + Diphosphate in the cytosol. Adenine Phosphoribosyltransferase (EC 2.4.2.7, 2.4.2.8), encoded by CCO76_RS06095 or apt [WP_002779611.1].
- 5-Phospho-alpha-D-ribose 1-diphosphate + uracil -> Diphosphate + UMP in the cytosol. uracil phosphoribosyltransferase (EC 2.4.2.9), encoded by unknown gene and (WP_002829522.1 or CCO76_RS07050).
Subsystem: Nucleotide salvage pathway

- Benzamide [extracellular space] <-> Benzamide [periplasm]. Benzamide diffusion extracellular to periplasm, no gene assigned.
Subsystem: Transport, extracellular

- (3S)-Citryl-CoA <-> Acetyl-CoA + H+ + Oxaloacetate in the cytosol. (3S)-citryl-CoA oxaloacetate-lyase (acetyl-CoA-forming), encoded by mltG [WP_002776077.1] or CCO76_RS06650.
Subsystem: C5-branched dibasic acid metabolism

- 4-Methylmuconolactone <-> 3-Methylmuconolactone in the cytosol. 4-Carboxymethyl-4-methylbut-2-en-1,4-olide methylmutase, encoded by purE [WP_002776481.1].
Subsystem: Toluene degradation

- (R)-5-Diphosphomevalonate + ATP -> ADP + CO2 + Isopentenyl diphosphate + phosphate in the cytosol. Diphosphomevalonate Decarboxylase, Cytosol, encoded by hemE [WP_002789869.1].
- Farnesyl diphosphate <-> alpha-Farnesene + Diphosphate in the cytosol. (2E,6E)-farnesyl-diphosphate diphosphate-lyase(alpha-farnesene-forming), encoded by aroC [WP_002778875.1] or CCO76_RS04680.
Subsystem: Squalene and cholesterol synthesis

- L-Glutamyl-tRNA(Glu) + H+ + NADPH -> L-Glutamate 1-semialdehyde + NADP+ + tRNA (Glu) in the cytosol. glutamyl-tRNA reductase (EC 1.2.1.70), encoded by hemA [WP_002780882.1] or CCO76_RS05490.
- ATP + L-glutamate + tRNA (Glu) -> AMP + L-Glutamyl-tRNA(Glu) + Diphosphate in the cytosol. Glutamyl-tRNA synthetase (EC 6.1.1.17), encoded by CCO76_RS07060.
Subsystem: tRNA Charging

- ATP + cis-Geranyl-CoA + Bicarbonate <-> ADP + H+ + Isohexenyl-glutaconyl-CoA + phosphate in the cytosol. geranoyl-CoA:carbon-dioxide ligase (ADP-forming), encoded by CCO76_RS08510.
- H2O + NAD+ + trans-Citral <-> Geranic acid + 2 H+ + NADH in the cytosol. geranial:NAD+ oxidoreductase, encoded by FOC43_RS02545 [WP_002779054.1] or CCO76_RS04210.
Subsystem: Geraniol degradation

- L-cysteate(1-) + H+ -> CO2 + Taurine in the cytosol. 3-Sulfoalanine Carboxy-Lyase (EC 4.1.1.15, 4.1.1.29), encoded by CCO76_RS00700 or speA [WP_002776646.1].
- L-arginine + Taurine <-> Ornithine + Taurocyamine in the cytosol. L-arginine:taurine amidinotransferase, encoded by FOC43_RS06105 [WP_002778066.1] or CCO76_RS01810.
Subsystem: Taurine and hypotaurine metabolism

- Protein serine <-> [Protein]-D-serine in the cytosol. [Protein]-L-serine epimerase, encoded by murI [WP_002778852.1] or CCO76_RS04770.
- ATP + Protein histidine -> ADP + H+ + Protein N-pros-phosphohistidine in the cytosol. ATP:protein-L-histidine N(pi)-phosphotransferase, encoded by FOC43_RS04170 [WP_002781587.1] or CCO76_RS05090.
Subsystem: Histone phosphorylation

- Methylitaconate <-> 2,3-Dimethylmaleate in the cytosol. Methylitaconate delta2-delta3-isomerase, encoded by FOC43_RS03075 [WP_002781375.1].
Subsystem: Nicotine degradation

- cis-2-Methyl-5-isopropylhexa-2,5-dienal + H2O + NAD+ <-> cis-2-Methyl-5-isopropylhexa-2,5-dienoic acid + 2 H+ + NADH in the cytosol. cis-2-Methyl-5-isopropylhexa-2,5-dienal dehydrogenase, encoded by FOC43_RS02545 [WP_002779054.1] or CCO76_RS04210.
- H2O + NAD+ + trans-2-Methyl-5-isopropylhexa-2,5-dienal <-> 2 H+ + NADH + trans-2-Methyl-5-isopropylhexa-2,5-dienoic acid in the cytosol. trans-2-Methyl-5-isopropylhexa-2,5-dienal dehydrogenase, encoded by CCO76_RS04210 or FOC43_RS02545 [WP_002779054.1].
Subsystem: Limonene and pinene degradation

- 2-Methylnaphthalene + Fumarate -> Naphthyl-2-methyl-succinic acid in the cytosol. Spore photoproduct lyase (EC 4.1.99.-), encoded by FOC43_RS01160 [WP_002777613.1].
Subsystem: Naphthalene degradation

- (Z)-Phenylacetaldehyde oxime <-> Benzyl cyanide + H2O in the cytosol. (Z)-phenylacetaldehyde-oxime hydro-lyase, encoded by FOC43_RS02950 [WP_002779590.1] or CCO76_RS06200.
Subsystem: Cyanoamino acid metabolism

- H2O + Diphosphate -> H+ + 2 phosphate in the cytosol. Inorganic Diphosphatase (EC 3.6.1.1), encoded by ppa [WP_002776378.1] or CCO76_RS04910.
Subsystem: Oxidative phosphorylation

- H2O + Sedoheptulose 1,7-bisphosphate -> phosphate + Sedoheptulose 7-phosphate in the cytosol. Sedoheptulose 1,7-bisphosphate 1-phosphohydrolase, encoded by CCO76_RS02455.
Subsystem: Carbon fixation in photosynthetic organisms

- 2 Sucrose <-> 1F-beta-D-Fructosylsucrose + D-glucose in the cytosol. Sucrose:sucrose 1F-beta-D-fructosyltransferase, encoded by CCO76_RS03055 or FOC43_RS00735 [WP_002785706.1] or WP_002792024.1.
Subsystem: Starch and sucrose metabolism

- S-Adenosyl-L-methionine + Phospholipid olefinic fatty acid <-> S-Adenosyl-L-homocysteine + H+ + Phospholipid methylene fatty acid in the cytosol. S-Adenosyl-L-methionine:unsaturated-phospholipid methyltransferase, encoded by CCO76_RS04785.
Subsystem: Isoquinoline alkaloid biosynthesis

- ATP + H2O + Selenide -> AMP + phosphate + Selenophosphate in the cytosol. Selenophosphate Synthase (EC 2.7.9.3), encoded by CCO76_RS06530.
Subsystem: Selenoamino acid metabolism

- NAD+ + 5beta-cholestane-3alpha,7alpha,26-triol <-> H+ + NADH + 3alpha,7alpha-dihydroxy-5beta-cholestan-26-al in the cytosol. Alcohol Dehydrogenase Bile Acid Biosynthesis, encoded by WP_002830540.1 or CCO76_RS06315.
Subsystem: Bile acid synthesis